Cardiolipin Biosynthesis CL(a-15:0/a-17:0/19:0/a-25:0) (SMP0546353)

Organism: Bos taurus
Category: Metabolite Pathway / Metabolic
Propagated by homology from SMP0366651

Reactions among these elements:
1. Dihydroxyacetone phosphate + NADH => Glycerol 3-phosphate + NAD; catalyst: Glycerol-3-phosphate dehydrogenase [NAD(+)], cytoplasmic (GPD1)

Proteins:
Glycerol-3-phosphate dehydrogenase [NAD(+)], cytoplasmic (GPD1, Q5EA88); Glycerol-3-phosphate dehydrogenase [NAD(+)], cytoplasmic (GPD1, Q2HJE6); Phosphatidate cytidylyltransferase 2 (CDS2, A0JNC1); CDP-diacylglycerol--glycerol-3-phosphate 3-phosphatidyltransferase, mitochondrial (PGS1, Q2KJ28); Glycerol-3-phosphate acyltransferase; 1-Acyl-sn-glycerol-3-phosphate acyltransferase epsilon; Phosphatidylglycerophosphatase and protein-tyrosine phosphatase 1; Cardiolipin synthase

Genes in the diagram:
GPAM, AGPAT4, PTPMT1, CRLS1

Metabolites:
Anteisoheptadecanoyl-CoA; Anteisopentadecanoyl-CoA; CDP-DG(a-15:0/a-17:0); Coenzyme A; Cytidine monophosphate; Cytidine triphosphate; Dihydroxyacetone phosphate; Glycerol 3-phosphate; Hydrogen Ion; NAD; NADH; PG(16:0/16:0); Phosphate; Pyrophosphate; Water

Description:
Cardiolipin (CL) is an important component of the inner mitochondrial membrane where it constitutes about 20% of the total lipid composition. It is essential for the optimal function of numerous enzymes that are involved in mitochondrial energy metabolism (Wikipedia). Cardiolipin biosynthesis occurs mainly in the mitochondria, but there also exists an alternative synthesis route for CDP-diacylglycerol that takes place in the endoplasmic reticulum. This second route may supplement this pathway. All membrane-localized enzymes are coloured dark green in the image. First, dihydroxyacetone phosphate (or glycerone phosphate) from glycolysis is used by the cytosolic enzyme glycerol-3-phosphate dehydrogenase [NAD(+)] to synthesize sn-glycerol 3-phosphate. Second, the mitochondrial outer membrane enzyme glycerol-3-phosphate acyltransferase esterifies an acyl-group to the sn-1 position of sn-glycerol 3-phosphate to form 1-acyl-sn-glycerol 3-phosphate (lysophosphatidic acid or LPA). Third, the enzyme 1-acyl-sn-glycerol-3-phosphate acyltransferase converts LPA into phosphatidic acid (PA or 1,2-diacyl-sn-glycerol 3-phosphate) by esterifying an acyl-group to the sn-2 position of the glycerol backbone. PA is then transferred to the inner mitochondrial membrane to continue cardiolipin synthesis. Fourth, magnesium-dependent phosphatidate cytidylyltransferase catalyzes the conversion of PA into CDP-diacylglycerol. Fifth, CDP-diacylglycerol--glycerol-3-phosphate 3-phosphatidyltransferase synthesizes phosphatidylglycerophosphate (PGP). Sixth, phosphatidylglycerophosphatase and protein-tyrosine phosphatase dephosphorylates PGP to form phosphatidylglycerol (PG). Last, cardiolipin synthase catalyzes the synthesis of cardiolipin by transferring a phosphatidyl group from a second CDP-diacylglycerol to PG. It requires a divalent metal cation cofactor.

References:
PMID 16305752, PMID 16276094, PMID 19393038